Nucleotide excision repair - Afipia carboxidovorans OM5 (Mississippi)
KEGG pathway oca03420
Organism: Afipia carboxidovorans OM5 (Mississippi) (Prokaryotes > Bacteria > Alphaproteobacteria > Afipia)
Derived from the reference map by orthology, which does not show that the pathway is active here.
Class: Genetic Information Processing > Replication and repair

Nucleotide excision repair (NER) is a mechanism to recognize and repair bulky DNA damage caused by compounds, environmental carcinogens, and exposure to UV-light. In humans hereditary defects in the NER pathway are linked to at least three diseases: xeroderma pigmentosum (XP), Cockayne syndrome (CS), and trichothiodystrophy (TTD). The repair of damaged DNA involves at least 30 polypeptides within two different sub-pathways of NER known as transcription-coupled repair (TCR-NER) and global genome repair (GGR-NER). TCR refers to the expedited repair of lesions located in the actively transcribed strand of genes by RNA polymerase II (RNAP II). In GGR-NER the first step of damage recognition involves XPC-hHR23B complex together with XPE complex (in prokaryotes, uvrAB complex). The following steps of GGR-NER and TCR-NER are similar.

Genes
* OCAR_4156: UvrD/REP helicase [K03657; EC 5.6.2.4]
* ligA (OCAR_5254): DNA ligase, NAD-dependent [K01972; EC 6.5.1.2]
* OCAR_5265: DNA helicase II [K03657; EC 5.6.2.4]
* mfd (OCAR_6210): transcription-repair coupling factor [K03723; EC 5.6.2.4]
* uvrA (OCAR_6238): excinuclease ABC, A subunit [K03701]
* OCAR_7183: excinuclease ABC subunit B [K03702]
* uvrC (OCAR_7213): excinuclease ABC, C subunit [K03703]
* OCAR_7567: DNA polymerase I (POL I) [K02335; EC 2.7.7.7]

Related pathways
* RNA polymerase
